One subsystem of Generated by homology with MetaCyc database (JunGeng/Microbiota-D3), a genome-scale metabolic model of Roseburia hominis: 3 reactions and 4 genes.

1. phosphoribosylaminemdashglycine ligase;phosphoribosylglycinamidine synthetase;phosphoribosylglycinamide ligase, EC 6.3.4.13
   5-phospho-beta-D-ribosylamine + ATP + glycine → N1-(5-phospho-beta-D-ribosyl)glycinamide + ADP + H+ + phosphate  (system)
   Genes: WP_014079011.1 or WP_014079012.1
   Rhea 17453; KEGG R04144

2. phosphoribosylformylglycinamidine cyclo-ligase;phosphoribosylformylglycinamide cyclo-ligase;phosphoribosylaminoimidazole synthetase, EC 6.3.3.1
   2-(formamido)-N1-(5-phospho-beta-D-ribosyl)acetamidine + ATP → 5-amino-1-(5-phospho-beta-D-ribosyl)imidazole + ADP + H+ + phosphate  (system)
   Genes: WP_014079010.1 or WP_014079011.1
   Rhea 23033; KEGG R04208

3. amidophosphoribosyltransferase;phosphoribosylpyrophosphate amidotransferase, EC 2.4.2.14
   5-phospho-beta-D-ribosylamine + L-glutamate + diphosphate ⇌ L-glutamine + 5-phospho-alpha-D-ribose 1-diphosphate + H2O  (system)
   Genes: WP_014079203.1
   Rhea 14908; KEGG R01072

Genes: WP_014079011.1, WP_014079012.1, WP_014079010.1, WP_014079203.1

Subsystem: superpathway of 5-aminoimidazole ribonucleotide biosynthesis